Cardiolipin Biosynthesis CL(13:0/21:0/21:0/22:0) (SMP0195898)

Organism: Homo sapiens
Category: Metabolite Pathway / Metabolic

Description:
Cardiolipin (CL) is an important component of the inner mitochondrial membrane where it constitutes about 20% of the total lipid composition. It is essential for the optimal function of numerous enzymes that are involved in mitochondrial energy metabolism (Wikipedia). Cardiolipin biosynthesis occurs mainly in the mitochondria, but there also exists an alternative synthesis route for CDP-diacylglycerol that takes place in the endoplasmic reticulum. This second route may supplement this pathway. All membrane-localized enzymes are coloured dark green in the image. First, dihydroxyacetone phosphate (or glycerone phosphate) from glycolysis is used by the cytosolic enzyme glycerol-3-phosphate dehydrogenase [NAD(+)] to synthesize sn-glycerol 3-phosphate. Second, the mitochondrial outer membrane enzyme glycerol-3-phosphate acyltransferase esterifies an acyl-group to the sn-1 position of sn-glycerol 3-phosphate to form 1-acyl-sn-glycerol 3-phosphate (lysophosphatidic acid or LPA). Third, the enzyme 1-acyl-sn-glycerol-3-phosphate acyltransferase converts LPA into phosphatidic acid (PA or 1,2-diacyl-sn-glycerol 3-phosphate) by esterifying an acyl-group to the sn-2 position of the glycerol backbone. PA is then transferred to the inner mitochondrial membrane to continue cardiolipin synthesis. Fourth, magnesium-dependent phosphatidate cytidylyltransferase catalyzes the conversion of PA into CDP-diacylglycerol. Fifth, CDP-diacylglycerol--glycerol-3-phosphate 3-phosphatidyltransferase synthesizes phosphatidylglycerophosphate (PGP). Sixth, phosphatidylglycerophosphatase and protein-tyrosine phosphatase dephosphorylates PGP to form phosphatidylglycerol (PG). Last, cardiolipin synthase catalyzes the synthesis of cardiolipin by transferring a phosphatidyl group from a second CDP-diacylglycerol to PG. It requires a divalent metal cation cofactor.

References:
PMID 16678169, PMID 21173190, PMID 22409430, PMID 18238778, PMID 16460752, PMID 24549054, PMID 7772607, PMID 14702039, PMID 17974005